Pathway: Lipopolysaccharide biosynthesis - Chlamydia psittaci 84/55
KEGG pathway cpsb00540
Organism: Chlamydia psittaci 84/55 (Prokaryotes > Bacteria > Chlamydiota > Chlamydia)
The steps and any description are KEGG's general ones. This genome's genes are matched to them by orthology.
Class: Metabolism > Glycan biosynthesis and metabolism

KDO2-lipid A biosynthesis, Raetz pathway, LpxL-LpxM type (module M00060, partly present):
1. UDP-N-acetyl-alpha-D-glucosamine => UDP-3-O-(3-hydroxytetradecanoyl)-N-acetylglucosamine. (3R)-3-Hydroxytetradecanoyl-[acyl-carrier protein] + UDP-N-acetyl-alpha-D-glucosamine <=> Acyl-carrier protein + UDP-3-O-(3-hydroxytetradecanoyl)-N-acetylglucosamine (R04567, EC 2.3.1.129). Catalysed by UDP-N-acetylglucosamine acyltransferase: lpxA (B595_0107).
2. UDP-3-O-(3-hydroxytetradecanoyl)-N-acetylglucosamine => UDP-3-O-(3-hydroxytetradecanoyl)-D-glucosamine. UDP-3-O-(3-hydroxytetradecanoyl)-N-acetylglucosamine + H2O <=> UDP-3-O-(3-hydroxytetradecanoyl)-D-glucosamine + Acetate (R04587, EC 3.5.1.108). Catalysed by UDP-3-O-[3-hydroxymyristoyl] N-acetylglucosamine deacetylase: lpxC (B595_0105).
3. UDP-3-O-(3-hydroxytetradecanoyl)-D-glucosamine => UDP-2,3-bis(3-hydroxytetradecanoyl)glucosamine. UDP-3-O-(3-hydroxytetradecanoyl)-D-glucosamine + (3R)-3-Hydroxytetradecanoyl-[acyl-carrier protein] <=> UDP-2,3-bis(3-hydroxytetradecanoyl)glucosamine + Acyl-carrier protein (R04550, EC 2.3.1.191). Catalysed by UDP-3-O-[3-hydroxymyristoyl] glucosamine N-acyltransferase: lpxD (B595_0557).
4. UDP-2,3-bis(3-hydroxytetradecanoyl)glucosamine => Lipid X. Reaction R04549. No gene is listed for this step.
5. UDP-2,3-bis(3-hydroxytetradecanoyl)glucosamine + Lipid X => Lipid A disaccharide. UDP-2,3-bis(3-hydroxytetradecanoyl)glucosamine + Lipid X <=> UDP + Lipid A disaccharide (R04606, EC 2.4.1.182). Catalysed by lipid-A-disaccharide synthase: lpxB (B595_0907).
6. Lipid A disaccharide => 2,3,2'3'-Tetrakis(3-hydroxytetradecanoyl)-D-glucosaminyl-1,6-beta-D-glucosamine 1,4'-bisphosphate. ATP + Lipid A disaccharide <=> ADP + 2,3,2'3'-Tetrakis(3-hydroxytetradecanoyl)-D-glucosaminyl-1,6-beta-D-glucosamine 1,4'-bisphosphate (R04657, EC 2.7.1.130). Catalysed by tetraacyldisaccharide 4'-kinase: lpxK (B595_0250).
7. 2,3,2'3'-Tetrakis(3-hydroxytetradecanoyl)-D-glucosaminyl-1,6-beta-D-glucosamine 1,4'-bisphosphate => 3-Deoxy-D-manno-octulosonyl-lipid IV(A). 2,3,2'3'-Tetrakis(3-hydroxytetradecanoyl)-D-glucosaminyl-1,6-beta-D-glucosamine 1,4'-bisphosphate + CMP-3-deoxy-D-manno-octulosonate <=> 3-Deoxy-D-manno-octulosonyl-lipid IV(A) + CMP (R04658, EC 2.4.99.12). Catalysed by 3-deoxy-D-manno-octulosonic-acid transferase: B595_0707.
8. 3-Deoxy-D-manno-octulosonyl-lipid IV(A) => KDO2-lipid IVA. 3-Deoxy-D-manno-octulosonyl-lipid IV(A) + CMP-3-deoxy-D-manno-octulosonate <=> KDO2-lipid IVA + CMP (R05074, EC 2.4.99.13). Catalysed by 3-deoxy-D-manno-octulosonic-acid transferase: B595_0707.
9. KDO2-lipid IVA => Lauroyl-KDO2-lipid IV(A). Dodecanoyl-[acyl-carrier protein] + KDO2-lipid IVA <=> Lauroyl-KDO2-lipid IV(A) + Acyl-carrier protein (R05146, EC 2.3.1.241). Catalysed by Kdo2-lipid IVA lauroyltransferase/acyltransferase: B595_0776.
10. Lauroyl-KDO2-lipid IV(A) => KDO2-lipid A. Reaction R05075. No gene is listed for this step.

Further reactions:
Octadecanoyl-[acyl-carrier protein] + H. pylori KDO2-lipid IVA <=> Stearoyl-KDO2-lipid IVA + Acyl-carrier protein (R12193, EC 2.3.1.-). Catalysed by Kdo2-lipid IVA lauroyltransferase/acyltransferase: B595_0776.
3-Deoxy-D-manno-octulosonyl-lipid IV(A) + CMP-3-deoxy-D-manno-octulosonate <=> Di[3-deoxy-D-manno-octulosonyl]-lipid IV(A) + CMP (R06285, EC 2.4.99.13). Catalysed by 3-deoxy-D-manno-octulosonic-acid transferase: B595_0707.
